Lipopolysaccharide biosynthesis in an organism or community that the file does not name
Subsystem of 2014_09_17_deadends (marichards/methanococcus), a genome-scale metabolic model of an organism or community that the file does not name. It holds 18 reactions and 4 genes.
The model file names no subsystems; reactions are grouped by the subsystem or pathway that their identifiers have in BiGG, VMH, KEGG or MetaCyc, so a group may be only a fragment of its pathway.

1. 2-Dehydro-3-deoxy-D-octonate-8-phosphate, EC 2.5.1.55, 4.1.2.16
   H2O + Phosphoenolpyruvate + D-Arabinose5-phosphate => H + Phosphate + 3-Deoxy-D-manno-octulosonate8-phosphate  (cytosol)
   Genes: unknown gene

2. 3-Deoxy-D-manno-octulosonate-8-phosphate 8-phosphohydrolase, EC 3.1.3.45
   H2O + 3-Deoxy-D-manno-octulosonate8-phosphate => H + Phosphate + KDO  (cytosol)
   Genes: unknown gene

3. CTP:3-deoxy-D-manno-octulosonate cytidylyltransferase, EC 2.7.7.38
   CTP + KDO => PPi + CMP-KDO  (cytosol)
   Genes: unknown gene

4. 3-deoxy-D-manno-octulosonic acid transferase, EC 2.4.99.12
   Lipid_IVA + CMP-KDO => CMP + KDO-lipid_IVA  (cytosol)
   Genes: unknown gene

5. 3-deoxy-D-manno-octulosonic acid transferase, EC 2.4.99.13
   KDO-lipid_IVA + CMP-KDO => CMP + kdo2-lipid_iva  (cytosol)
   Genes: unknown gene

6. Endotoxin Synthesis (lauroyl transferase), EC 2.3.1.-, 2.3.1.241
   Dodecanoyl-ACP + kdo2-lipid_iva => ACP + Lauroyl-KDO2-lipid_IVA  (cytosol)
   Genes: unknown gene

7. Endotoxin Synthesis (myristoyl transferase), EC 2.3.1.-
   Lauroyl-KDO2-lipid_IVA + Myristoyl-ACP => ACP + kdo2-lipid_a  (cytosol)
   Genes: unknown gene

8. (R)-3-Hydroxytetradecanoly-[acyl-carrier-protein]:UDP-N-acetyl-, EC 2.3.1.129
   UDP-N-acetylglucosamine + HMA => ACP + UDP-3-O-beta-hydroxymyristoyl-N-acetylglucosamine  (cytosol)
   Genes: mmp0350

9. UDP-3-O-acetylglucosamine deacetylase, EC 3.5.1.108
   H2O + UDP-3-O-beta-hydroxymyristoyl-N-acetylglucosamine => Acetate + UDP-3-O-beta-hydroxymyristoyl-D-glucosamine  (cytosol)
   Genes: unknown gene

10. UDP-3-O-(3-hydroxymyristoyl)glucosamine acyltransferase, EC 2.3.1.191
   HMA + UDP-3-O-beta-hydroxymyristoyl-D-glucosamine => H + ACP + UDP-2_3-bis3-hydroxytetradecanoylglucosamine  (cytosol)
   Genes: unknown gene

11. UDP-2,3-bis(3-hydroxytetradecanoyl)glucosamine diphosphatase, EC 3.6.1.54
   H2O + UDP-2_3-bis3-hydroxytetradecanoylglucosamine => UMP + Lipid_X  (cytosol)
   Genes: unknown gene

12. UDP-2,3-bis(3-hydroxytetradecanoyl)-beta-D-glucosamine:2,3-bis-(3-, EC 2.4.1.182
   Lipid_X + UDP-2_3-bis3-hydroxytetradecanoylglucosamine => UDP + Lipid_A_disaccharide  (cytosol)
   Genes: unknown gene

13. ATP:2,3,2',3'-tetrakis(3-hydroxytetradecanoyl)-D-glucosaminyl-beta-, EC 2.7.1.130
   ATP + Lipid_A_disaccharide => ADP + Lipid_IVA  (cytosol)
   Genes: unknown gene

14. sedoheptulose 7-phosphate isomerase, EC 5.3.1.28
   Sedoheptulose7-phosphate => D-Glycero-D-manno-heptose7-phosphate  (cytosol)
   Genes: unknown gene

15. D-glycero-D-manno-heptose 7-phosphate kinase, EC 2.7.1.167
   ATP + D-Glycero-D-manno-heptose7-phosphate => ADP + D-Glycero-D-manno-heptose1-7-bisphosphate  (cytosol)
   Genes: unknown gene

16. D-glycero-D-manno-heptose 1,7-bisphosphate phosphatase, EC 3.1.3.82
   H2O + D-Glycero-D-manno-heptose1-7-bisphosphate => H + Phosphate + D-Glycero-D-manno-heptose1-phosphate  (cytosol)
   Genes: mmp0359 and mmp1170 and mmp0590

17. D-glycero-D-manno-hepose 1-phosphate adenyltransferase, EC 2.7.7.70
   ATP + D-Glycero-D-manno-heptose1-phosphate => PPi + ADP-D-glycero-D-manno-heptose  (cytosol)
   Genes: unknown gene

18. ADP-D-glycero-D-manno-heptose 6-epimerase, EC 5.1.3.20
   ADP-D-glycero-D-manno-heptose => ADP-L-glycero-D-manno-heptose  (cytosol)
   Genes: unknown gene